Glyoxylate and dicarboxylate metabolism - Salmonella enterica subsp. enterica serovar Typhi CT18
KEGG pathway sty00630
Organism: Salmonella enterica subsp. enterica serovar Typhi CT18 (Prokaryotes > Bacteria > Enterobacteria > Salmonella)
Genes are placed on KEGG's reference pathway by orthology. The organism may not use every step.
Class: Metabolism > Carbohydrate metabolism

[Glyoxylate cycle (module M00012, complete in this genome)]
Step 1: Acetyl-CoA + Oxaloacetate <=> Citrate. Citrate + CoA <=> Acetyl-CoA + H2O + Oxaloacetate (R00351, EC 2.3.3.1, 2.3.3.5). Catalysed by citrate synthase: gltA (STY0773); 2-methylcitrate synthase: prpC (STY0401).
Step 2: Citrate <=> cis-Aconitate. Citrate <=> cis-Aconitate + H2O (R01325, EC 4.2.1.3). Catalysed by aconitate hydratase: acnA (STY1339); aconitate hydratase 2 / 2-methylisocitrate dehydratase: acnB (STY0181).
Step 3: cis-Aconitate <=> Isocitrate. Isocitrate <=> cis-Aconitate + H2O (R01900, EC 4.2.1.3). Catalysed by aconitate hydratase: acnA; aconitate hydratase 2 / 2-methylisocitrate dehydratase: acnB.
Step 4: Isocitrate => Glyoxylate. Isocitrate <=> Succinate + Glyoxylate (R00479, EC 4.1.3.1). Catalysed by isocitrate/methylisocitrate lyase: aceA (STY4402).
Step 5: Acetyl-CoA + Glyoxylate <=> (S)-Malate. (S)-Malate + CoA <=> Acetyl-CoA + H2O + Glyoxylate (R00472, EC 2.3.3.9). Catalysed by malate synthase: aceB (STY4401).
Step 6: (S)-Malate <=> Oxaloacetate. (S)-Malate + NAD+ <=> Oxaloacetate + NADH + H+ (R00342, EC 1.1.1.37). Catalysed by malate dehydrogenase: mdh (STY3539).

[Further reactions]
  Acetyl-CoA => Acetoacetyl-CoA. 2 Acetyl-CoA <=> CoA + Acetoacetyl-CoA (R00238, EC 2.3.1.9). Catalysed by acetyl-CoA C-acetyltransferase: yqeF (STY3164).
  2-Phosphoglycolate => Glycolate. 2-Phosphoglycolate + H2O <=> Glycolate + Orthophosphate (R01334, EC 3.1.3.18). Catalysed by phosphoglycolate phosphatase: gph (STY4314).
  Hydrogen peroxide => Oxygen. 2 Hydrogen peroxide <=> Oxygen + 2 H2O (R00009, EC 1.11.1.6). Catalysed by catalase: katE (STY1793).
  Glycine => L-Serine. 5,10-Methylenetetrahydrofolate + Glycine + H2O <=> Tetrahydrofolate + L-Serine (R00945, EC 2.1.2.1). Catalysed by glycine hydroxymethyltransferase: glyA (STY2802), STY3764.
  Hydroxypyruvate => D-Glycerate. D-Glycerate + NAD+ <=> Hydroxypyruvate + NADH + H+ (R01388, EC 1.1.1.81). Catalysed by glyoxylate/hydroxypyruvate/2-ketogluconate reductase: yiaE (STY4156); glyoxylate/hydroxypyruvate reductase: STY1172.
  Hydroxypyruvate => D-Glycerate. D-Glycerate + NADP+ <=> Hydroxypyruvate + NADPH + H+ (R01392, EC 1.1.1.79, 1.1.1.81). Catalysed by glyoxylate/hydroxypyruvate/2-ketogluconate reductase: yiaE; glyoxylate/hydroxypyruvate reductase: STY1172.
  Glycine => Ammonia. Glycine + Tetrahydrofolate + NAD+ <=> 5,10-Methylenetetrahydrofolate + Ammonia + CO2 + NADH + H+ (R01221, EC 1.4.1.27). Catalysed by glycine cleavage system P protein (glycine dehydrogenase): gcvP (STY3209); dihydrolipoyl dehydrogenase: lpdA (STY0177); glycine cleavage system T protein (aminomethyltransferase): gcvT (STY3211); glycine cleavage system H protein: gcvH (STY3210).
  Glyoxylate => 2-Hydroxy-3-oxopropanoate. 2 Glyoxylate <=> 2-Hydroxy-3-oxopropanoate + CO2 (R00013, EC 4.1.1.47). Catalysed by tartronate-semialdehyde synthase: gcl (STY0565).
  Formate <=> CO2. Formate + NAD+ <=> H+ + CO2 + NADH (R00519, EC 1.17.1.9). Catalysed by formate dehydrogenase major subunit: fdoG (STY3839); formate dehydrogenase iron-sulfur subunit: fdoH (STY3841); formate dehydrogenase subunit gamma: fdoI (STY3842).
  Glycolate <=> Glyoxylate. Glycolate + NADP+ <=> Glyoxylate + NADPH + H+ (R00465, EC 1.1.1.79). Catalysed by glyoxylate/hydroxypyruvate/2-ketogluconate reductase: yiaE; glyoxylate/hydroxypyruvate reductase: STY1172.
  L-Glutamate => L-Glutamine. ATP + L-Glutamate + Ammonia <=> ADP + Orthophosphate + L-Glutamine (R00253, EC 6.3.1.2). Catalysed by glutamine synthetase: glnA (STY3874).
  Hydroxypyruvate <=> 2-Hydroxy-3-oxopropanoate (R01394, EC 5.3.1.22). Catalysed by hydroxypyruvate isomerase: hyi (STY0566).
  D-Glycerate <=> 2-Hydroxy-3-oxopropanoate. D-Glycerate + NAD+ <=> 2-Hydroxy-3-oxopropanoate + NADH + H+ (R01745, EC 1.1.1.60). Catalysed by 2-hydroxy-3-oxopropionate reductase: garR (STY0567), garR (STY3430).
  D-Glycerate <=> 2-Hydroxy-3-oxopropanoate. D-Glycerate + NADP+ <=> 2-Hydroxy-3-oxopropanoate + NADPH + H+ (R01747, EC 1.1.1.60). Catalysed by 2-hydroxy-3-oxopropionate reductase: garR.
  D-Glycerate => 2-Phospho-D-glycerate. D-Glycerate + ATP <=> 2-Phospho-D-glycerate + ADP (R08572, EC 2.7.1.165). Catalysed by glycerate 2-kinase: STY2730, glxK (STY0573), STY3097, STY3429.
  Acetate => Acetyl-CoA. ATP + Acetate + CoA <=> AMP + Diphosphate + Acetyl-CoA (R00235, EC 6.2.1.1). Catalysed by acetyl-CoA synthetase: acs (STY4473).
  (R,R)-Tartaric acid <=> Oxaloacetate. (R,R)-Tartaric acid <=> Oxaloacetate + H2O (R00339, EC 4.2.1.32). Catalysed by L(+)-tartrate dehydratase alpha subunit: ttdA (STY3535); L(+)-tartrate dehydratase beta subunit: ttdB (STY3534).
  4-Hydroxy-2-oxoglutarate <=> Pyruvate + Glyoxylate (R00470, EC 4.1.3.42). Catalysed by 2-dehydro-3-deoxyphosphogluconate aldolase / (4S)-4-hydroxy-2-oxoglutarate aldolase: eda (STY2091).
  N-Formylderivatives => Formate. 10-Formyltetrahydrofolate + H2O <=> Formate + Tetrahydrofolate (R00944, EC 3.5.1.10). Catalysed by formyltetrahydrofolate deformylase: purU (STY1294).
  Ethylene glycol <=> Glycolaldehyde. Ethylene glycol + NAD+ <=> Glycolaldehyde + NADH + H+ (R01781, EC 1.1.1.77). Catalysed by lactaldehyde reductase: fucO (STY3112).

[Compounds on the reference map, across all species]
Oxygen; CO2; Ammonia; Pyruvate; Acetyl-CoA; L-Glutamate; 2-Oxoglutarate; Hydrogen peroxide; Acetate; Oxaloacetate; Glycine; Succinate; Glyoxylate; Formate; L-Glutamine; L-Serine; Succinyl-CoA; Propanoyl-CoA; Glycerone phosphate; Butanoyl-CoA; (S)-Malate; Citrate; Glycolate; Hydroxypyruvate; 3-Phospho-D-glycerate; Oxalate; D-Glycerate; Glycolaldehyde; Isocitrate; Oxalyl-CoA; Acetoacetyl-CoA; cis-Aconitate; meso-Tartaric acid; 2-Phospho-D-glycerate; (S)-Methylmalonyl-CoA; Formyl-CoA; Crotonoyl-CoA; Pentanoyl-CoA; (R,R)-Tartaric acid; Dihydroxyfumarate; 2-Phosphoglycolate; 4-Hydroxy-2-oxoglutarate; 2-Hydroxy-3-oxopropanoate; D-Ribulose 1,5-bisphosphate; (R)-Methylmalonyl-CoA; Ethylene glycol; Mesaconate; 3-Ethylmalate; 3-Oxalomalate; 3-Propylmalate; Formyl phosphate; 2-Hydroxy-3-oxoadipate; 2-Hydroxy-3-oxosuccinate; trans-2,3-Epoxysuccinate; (R)-3-Hydroxybutanoyl-CoA; L-threo-3-Methylaspartate; L-Malyl-CoA; L-erythro-3-Methylmalyl-CoA; 2-Methylfumaryl-CoA; N-Formylderivatives; (2S)-Ethylmalonyl-CoA; (2S)-Methylsuccinyl-CoA; (2R)-Ethylmalonyl-CoA; D-Ribulose 1-phosphate

[Modules complete in this genome]
  Glyoxylate cycle (M00012)
  Glycine cleavage system (M00621)

[Related pathways]
  Glycolysis / Gluconeogenesis; Citrate cycle (TCA cycle); Pentose phosphate pathway; Ascorbate and aldarate metabolism; Fatty acid degradation; Purine metabolism; Alanine, aspartate and glutamate metabolism; Glycine, serine and threonine metabolism; Pyruvate metabolism; Carbon fixation by Calvin cycle; Vitamin B6 metabolism; Nitrogen metabolism
